Butanoate metabolism - Bacillus spizizenii TU-B-10
KEGG pathway bst00650
Organism: Bacillus spizizenii TU-B-10 (Prokaryotes > Bacteria > Bacilli > Bacillus)
Derived from the reference map by orthology, which does not show that the pathway is active here.
Class: Metabolism > Carbohydrate metabolism

[GABA (gamma-Aminobutyrate) shunt (module M00027, partly present)]
1) L-Glutamate => 4-Aminobutanoate. Reaction R00261. No gene is listed for this step.
2) 4-Aminobutanoate <=> Succinate semialdehyde. 4-Aminobutanoate + 2-Oxoglutarate <=> Succinate semialdehyde + L-Glutamate (R01648, EC 2.6.1.19). Catalysed by 4-aminobutyrate aminotransferase / (S)-3-amino-2-methylpropionate transaminase / 5-aminovalerate transaminase: gabT (GYO_0606).
3) Succinate semialdehyde => Succinate. Succinate semialdehyde + NAD+ + H2O <=> Succinate + NADH + H+ (R00713, EC 1.2.1.16). Catalysed by succinate-semialdehyde dehydrogenase / glutarate-semialdehyde dehydrogenase: GYO_0607. Alternatively: Succinate semialdehyde + NADP+ + H2O <=> Succinate + NADPH + H+ (R00714, EC 1.2.1.16, 1.2.1.79). Catalysed by succinate-semialdehyde dehydrogenase / glutarate-semialdehyde dehydrogenase: GYO_0607.

[Ketone body biosynthesis, acetyl-CoA => acetoacetate/3-hydroxybutyrate/acetone (module M00088, partly present)]
1) Acetyl-CoA <=> Acetoacetyl-CoA. 2 Acetyl-CoA <=> CoA + Acetoacetyl-CoA (R00238, EC 2.3.1.9). Catalysed by acetyl-CoA C-acetyltransferase: GYO_1337, mmgA (GYO_2662).
2) Acetoacetyl-CoA + Acetyl-CoA => (S)-3-Hydroxy-3-methylglutaryl-CoA. Reaction R01978. No gene is listed for this step.
3) (S)-3-Hydroxy-3-methylglutaryl-CoA => Acetoacetate + Acetyl-CoA. (S)-3-Hydroxy-3-methylglutaryl-CoA <=> Acetyl-CoA + Acetoacetate (R01360, EC 4.1.3.4). Catalysed by hydroxymethylglutaryl-CoA lyase: yngG (GYO_2191).
4) Acetoacetate <=> (R)-3-Hydroxybutanoate. (R)-3-Hydroxybutanoate + NAD+ <=> Acetoacetate + NADH + H+ (R01361, EC 1.1.1.30). Catalysed by 3-hydroxybutyrate dehydrogenase: yxjF (GYO_4302).
5) From the product of step 3: Acetoacetate => Acetone. Reaction R01366. No gene is listed for this step.

[Further reactions]
  Acetoacetate <=> Acetoacetyl-CoA. Succinyl-CoA + Acetoacetate <=> Succinate + Acetoacetyl-CoA (R00410, EC 2.8.3.5). Catalysed by 3-oxoacid CoA-transferase subunit A: scoA (GYO_4304); 3-oxoacid CoA-transferase subunit B: scoB (GYO_4303).
  Acetoacetyl-CoA <=> Acetoacetate. Acetoacetyl-CoA + Acetate <=> Acetoacetate + Acetyl-CoA (R01359, EC 2.8.3.8). Catalysed by acetate CoA/acetoacetate CoA-transferase alpha subunit: GYO_2381; acetate CoA/acetoacetate CoA-transferase beta subunit: GYO_2380.
  Succinate <=> Fumarate. Quinone + Succinate <=> Hydroquinone + Fumarate (R02164, EC 1.3.5.1). Catalysed by succinate dehydrogenase flavoprotein subunit: GYO_3090; succinate dehydrogenase iron-sulfur subunit: GYO_3089; succinate dehydrogenase cytochrome b subunit: GYO_3091.
  (R)-Malate <=> Pyruvate. (R)-Malate + NAD+ <=> Pyruvate + CO2 + NADH + H+ (R00215, EC 1.1.1.83). Catalysed by tartrate dehydrogenase/decarboxylase / D-malate dehydrogenase: GYO_0618.
  Pyruvate => (S)-2-Acetolactate. (S)-2-Acetolactate + CO2 <=> 2 Pyruvate (R00226, EC 2.2.1.6). Catalysed by acetolactate synthase I/II/III large subunit: ilvB (GYO_3076), alsS (GYO_3960); acetolactate synthase I/III small subunit: ilvN (GYO_3075).
  (S)-2-Acetolactate => (R)-Acetoin. (S)-2-Acetolactate <=> (R)-Acetoin + CO2 (R02948, EC 4.1.1.5). Catalysed by acetolactate decarboxylase: budA (GYO_3959).
  (R)-Acetoin <=> (R,R)-Butane-2,3-diol. (R,R)-Butane-2,3-diol + NAD+ <=> (R)-Acetoin + NADH + H+ (R02946, EC 1.1.1.4). Catalysed by (R,R)-butanediol dehydrogenase / meso-butanediol dehydrogenase / diacetyl reductase: GYO_0348, GYO_0880; meso-butanediol dehydrogenase / (S,S)-butanediol dehydrogenase / diacetyl reductase: GYO_2246.
  Diacetyl => (R)-Acetoin. (R)-Acetoin + NAD+ <=> Diacetyl + NADH + H+ (R02855, EC 1.1.1.303). Catalysed by (R,R)-butanediol dehydrogenase / meso-butanediol dehydrogenase / diacetyl reductase: GYO_0348, GYO_0880; meso-butanediol dehydrogenase / (S,S)-butanediol dehydrogenase / diacetyl reductase: GYO_2246.
  Diacetyl => (S)-Acetoin. Diacetyl + NADH + H+ <=> (S)-Acetoin + NAD+ (R09078, EC 1.1.1.304). Catalysed by meso-butanediol dehydrogenase / (S,S)-butanediol dehydrogenase / diacetyl reductase: GYO_2246.
  (S)-Acetoin <=> (S,S)-Butane-2,3-diol. (S,S)-Butane-2,3-diol + NAD+ <=> (S)-Acetoin + NADH + H+ (R03707, EC 1.1.1.76). Catalysed by meso-butanediol dehydrogenase / (S,S)-butanediol dehydrogenase / diacetyl reductase: GYO_2246.
  Butanoyl-CoA <=> Butanoylphosphate. Butanoyl-CoA + Orthophosphate <=> CoA + Butanoylphosphate (R01174, EC 2.3.1.19). Catalysed by phosphate butyryltransferase: ptb (GYO_2654).
  Butanoyl-CoA => Crotonoyl-CoA. Butanoyl-CoA + FAD <=> FADH2 + Crotonoyl-CoA (R01175, EC 1.3.8.1). Catalysed by butyryl-CoA dehydrogenase: GYO_4096.
  Butanoyl-CoA <=> Butanoic acid. Butanoyl-CoA + Acetate <=> Butanoic acid + Acetyl-CoA (R01179, EC 2.8.3.8). Catalysed by acetate CoA/acetoacetate CoA-transferase alpha subunit: GYO_2381; acetate CoA/acetoacetate CoA-transferase beta subunit: GYO_2380.
  Butanoic acid <=> Butanoylphosphate. ATP + Butanoic acid <=> ADP + Butanoylphosphate (R01688, EC 2.7.2.7). Catalysed by butyrate kinase: buk (GYO_2652).
  Crotonoyl-CoA <=> (S)-3-Hydroxybutanoyl-CoA. (S)-3-Hydroxybutanoyl-CoA <=> Crotonoyl-CoA + H2O (R03026, EC 4.2.1.150). Catalysed by short-chain-enoyl-CoA hydratase: yngF (GYO_2190).
  (S)-3-Hydroxybutanoyl-CoA <=> Acetoacetyl-CoA. (S)-3-Hydroxybutanoyl-CoA + NAD+ <=> Acetoacetyl-CoA + NADH + H+ (R01975, EC 1.1.1.35). Catalysed by 3-hydroxyacyl-CoA dehydrogenase: GYO_3586.
  (S)-3-Hydroxybutanoyl-CoA <=> Acetoacetyl-CoA. (S)-3-Hydroxybutanoyl-CoA + NADP+ <=> Acetoacetyl-CoA + NADPH + H+ (R01976, EC 1.1.1.157). Catalysed by 3-hydroxybutyryl-CoA dehydrogenase: mmgB (GYO_2661).
  meso-2,3-Butanediol <=> (S)-Acetoin. meso-2,3-Butanediol + NAD+ <=> (S)-Acetoin + NADH + H+ (R10504, EC 1.1.1.-). Catalysed by (R,R)-butanediol dehydrogenase / meso-butanediol dehydrogenase / diacetyl reductase: GYO_0348, GYO_0880.
  meso-2,3-Butanediol <=> (R)-Acetoin. meso-2,3-Butanediol + NAD+ <=> (R)-Acetoin + NADH + H+ (R10505, EC 1.1.1.-). Catalysed by meso-butanediol dehydrogenase / (S,S)-butanediol dehydrogenase / diacetyl reductase: GYO_2246.
